De Novo Triacylglycerol Biosynthesis TG(22:0/i-12:0/13:0) (PW143940)

Organism: Mus musculus
Category: Metabolic
Propagated by homology from PW037383

Summary:
A triglyceride (TG, triacylglycerol, TAG, or triacylglyceride) is an ester derived from glycerol and three fatty acids. Triglycerides are the main constituents of body fat in humans and other animals, as well as vegetable fat. They are also present in the blood to enable the bidirectional transference of adipose fat and blood glucose from the liver, and are a major component of human skin oils. (Wikipedia) De novo biosynthesis of triglycerides is also known as the phosphatidic acid pathway, and it is mainly associated with the liver and adipose tissue. All membrane-localized enzymes are coloured dark green in the image. First, dihydroxyacetone phosphate (or glycerone phosphate) from glycolysis is used by the cytosolic enzyme glycerol-3-phosphate dehydrogenase [NAD(+)] to synthesize sn-glycerol 3-phosphate. Second, the mitochondrial outer membrane enzyme glycerol-3-phosphate acyltransferase esterifies an acyl-group to the sn-1 position of sn-glycerol 3-phosphate to form 1-acyl-sn-glycerol 3-phosphate (lysophosphatidic acid or LPA). The next three steps are localized to the endoplasmic reticulum membrane. The enzyme 1-acyl-sn-glycerol-3-phosphate acyltransferase converts LPA into phosphatidic acid (1,2-diacyl-sn-glycerol 3-phosphate) by esterifying an acyl-group to the sn-2 position of the glycerol backbone. Next, magnesium-dependent phosphatidate phosphatase catalyzes the conversion of phosphatidic acid into diacylglycerol. Last, the enzyme diacylglycerol O-acyltransferase synthesizes triacylglycerol from diacylglycerol and a fatty acyl-CoA.

Proteins:
Glycerol-3-phosphate dehydrogenase [NAD(+)], cytoplasmic (Gpd1, P13707); Glycerol-3-phosphate dehydrogenase [NAD(+)], cytoplasmic (Gpd1, Q5DTS5); Glycerol-3-phosphate acyltransferase; 1-acyl-sn-glycerol-3-phosphate acyltransferase

Genes in the diagram:
Gpam, Agpat1, Lpin1, Dgat1

Metabolites:
Coenzyme A; DG(22:0/i-12:0/0:0); Dihydroxyacetone phosphate; Docosanoyl-CoA; Glycerol 3-phosphate; Hydrogen Ion; Isododecanoyl-CoA; LysoPA(22:0/0:0); NAD; NADH; PA(22:0/i-12:0); Phosphate; TG(22:0/i-12:0/13:0); Tridecanoyl-CoA; Water

Reactions among these elements:
1. Dihydroxyacetone phosphate + NADH => Glycerol 3-phosphate + NAD; enzyme: Glycerol-3-phosphate dehydrogenase [NAD(+)], cytoplasmic (Gpd1)
2. Docosanoyl-CoA + Glycerol 3-phosphate => Coenzyme A + LysoPA(22:0/0:0); enzyme: Glycerol-3-phosphate acyltransferase (Gpam)
3. LysoPA(22:0/0:0) + Isododecanoyl-CoA => Coenzyme A + PA(22:0/i-12:0); enzyme: 1-Acyl-sn-glycerol-3-phosphate acyltransferase (Agpat2)
4. PA(22:0/i-12:0) + Water => DG(22:0/i-12:0/0:0) + Phosphate; enzyme: Phosphatidate phosphatase (Lpin1)
5. DG(22:0/i-12:0/0:0) + Tridecanoyl-CoA => TG(22:0/i-12:0/13:0) + Coenzyme A; enzyme: Diacylglycerol O-acyltransferase